# Cardiolipin Biosynthesis CL(16:1(9Z)/22:5(4Z,7Z,10Z,13Z,16Z)/18:2(9Z,12Z)/18:2(9Z,12Z)) (SMP0093291, PW094312)

Organism: Rattus norvegicus
Category: Metabolic

## Reactions
1. NADH + Dihydroxyacetone phosphate + Hydrogen Ion => NAD + Glycerol 3-phosphate; enzyme: Glycerol-3-phosphate dehydrogenase [NAD(+)], cytoplasmic (Gpd1l)
2. Palmitoleyl-CoA + Glycerol 3-phosphate => Coenzyme A + LPA(16:1(9Z)/0:0); enzyme: Glycerol-3-phosphate acyltransferase 2, mitochondrial (Gpat2)
3. Osbondoyl-CoA + LPA(16:1(9Z)/0:0) => Coenzyme A + PA(16:1(9Z)/22:5(4Z,7Z,10Z,13Z,16Z)); enzyme: 1-acylglycerol-3-phosphate O-acyltransferase 1
4. Transport: PA(16:1(9Z)/22:5(4Z,7Z,10Z,13Z,16Z)) [Mitochondrial Outer Membrane] => PA(16:1(9Z)/22:5(4Z,7Z,10Z,13Z,16Z)) [Mitochondrial Inner Membrane]
5. PA(16:1(9Z)/22:5(4Z,7Z,10Z,13Z,16Z)) + Cytidine triphosphate => Pyrophosphate + CDP-DG(16:1(9Z)/22:5(4Z,7Z,10Z,13Z,16Z)); enzyme: Phosphatidate cytidylyltransferase (Cds2); EC 2.7.7.41
6. Glycerol 3-phosphate + CDP-DG(16:1(9Z)/22:5(4Z,7Z,10Z,13Z,16Z)) => Cytidine monophosphate + PGP(16:1(9Z)/22:5(4Z,7Z,10Z,13Z,16Z)); enzyme: CDP-diacylglycerol--glycerol-3-phosphate 3-phosphatidyltransferase (Pgs1); EC 2.7.8.5
7. PGP(16:1(9Z)/22:5(4Z,7Z,10Z,13Z,16Z)) + Water => PG(16:1(9Z)/22:5(4Z,7Z,10Z,13Z,16Z)) + Phosphate; enzyme: Phosphatidylglycerophosphatase and protein-tyrosine phosphatase 1 (Ptpmt1)
8. CDP-DG(18:2(9Z,12Z)/18:2(9Z,12Z)) + PG(16:1(9Z)/22:5(4Z,7Z,10Z,13Z,16Z)) => Cytidine monophosphate + CL(16:1(9Z)/22:5(4Z,7Z,10Z,13Z,16Z)/18:2(9Z,12Z)/18:2(9Z,12Z)); enzyme: Cardiolipin synthase (CMP-forming) (Crls1)

## Linked pathways
Glycolysis via Dihydroxyacetone phosphate

## Proteins
Phosphatidate cytidylyltransferase (Cds2, G3V8W2); Phosphatidylglycerophosphatase and protein-tyrosine phosphatase 1 (Ptpmt1, G3V7B6); CDP-diacylglycerol--glycerol-3-phosphate 3-phosphatidyltransferase (Pgs1, D4A5W8); Cardiolipin synthase (CMP-forming) (Crls1, Q5U2V5); Glycerol-3-phosphate dehydrogenase [NAD(+)] (Gpd1l, D3ZAP9); Glycerol-3-phosphate acyltransferase 2, mitochondrial (Gpat2, D3ZI76); 1-acylglycerol-3-phosphate O-acyltransferase 1

## Metabolites
CDP-DG(16:1(9Z)/22:5(4Z,7Z,10Z,13Z,16Z)); CDP-DG(18:2(9Z,12Z)/18:2(9Z,12Z)); CL(16:1(9Z)/22:5(4Z,7Z,10Z,13Z,16Z)/18:2(9Z,12Z)/18:2(9Z,12Z)); Coenzyme A; Cytidine monophosphate; Cytidine triphosphate; Dihydroxyacetone phosphate; Glycerol 3-phosphate; Hydrogen Ion; LPA(16:1(9Z)/0:0); NAD; NADH; Osbondoyl-CoA; PA(16:1(9Z)/22:5(4Z,7Z,10Z,13Z,16Z)); PG(16:1(9Z)/22:5(4Z,7Z,10Z,13Z,16Z)); PGP(16:1(9Z)/22:5(4Z,7Z,10Z,13Z,16Z)); Palmitoleyl-CoA; Phosphate; Pyrophosphate; Water

## Summary
Cardiolipin (CL) is an important component of the inner mitochondrial membrane where it constitutes about 20% of the total lipid composition. It is essential for the optimal function of numerous enzymes that are involved in mitochondrial energy metabolism (Wikipedia). Cardiolipin biosynthesis occurs mainly in the mitochondria, but there also exists an alternative synthesis route for CDP-diacylglycerol that takes place in the endoplasmic reticulum. This second route may supplement this pathway. All membrane-localized enzymes are coloured dark green in the image. First, dihydroxyacetone phosphate (or glycerone phosphate) from glycolysis is used by the cytosolic enzyme glycerol-3-phosphate dehydrogenase [NAD(+)] to synthesize sn-glycerol 3-phosphate. Second, the mitochondrial outer membrane enzyme glycerol-3-phosphate acyltransferase esterifies an acyl-group to the sn-1 position of sn-glycerol 3-phosphate to form 1-acyl-sn-glycerol 3-phosphate (lysophosphatidic acid or LPA). Third, the enzyme 1-acyl-sn-glycerol-3-phosphate acyltransferase converts LPA into phosphatidic acid (PA or 1,2-diacyl-sn-glycerol 3-phosphate) by esterifying an acyl-group to the sn-2 position of the glycerol backbone. PA is then transferred to the inner mitochondrial membrane to continue cardiolipin synthesis. Fourth, magnesium-dependent phosphatidate cytidylyltransferase catalyzes the conversion of PA into CDP-diacylglycerol. Fifth, CDP-diacylglycerol--glycerol-3-phosphate 3-phosphatidyltransferase synthesizes phosphatidylglycerophosphate (PGP). Sixth, phosphatidylglycerophosphatase and protein-tyrosine phosphatase dephosphorylates PGP to form phosphatidylglycerol (PG). Last, cardiolipin synthase catalyzes the synthesis of cardiolipin by transferring a phosphatidyl group from a second CDP-diacylglycerol to PG. It requires a divalent metal cation cofactor.